One subsystem of GCF_964240515.1 (pascalaldo/bigg_models_data), a genome-scale metabolic model of an organism or community that the file does not name: 7 reactions and 3 genes.
The model file names no subsystems; reactions are grouped by the subsystem or pathway that their identifiers have in BiGG, VMH, KEGG or MetaCyc, so a group may be only a fragment of its pathway.

1. Deoxycytidine kinase, EC 2.7.1.145, 2.7.1.213, 2.7.1.74
   ATP + Deoxycytidine -> ADP + DCMP + H+  (cytosol)
   Genes: CLOINNGCF_964240515_12285
   Rhea 46040, 46041; KEGG R01666; MetaNetX MNXR95433

2. NAD kinase  GTP, EC 2.7.1.23
   GTP + Nicotinamide adenine dinucleotide -> GDP + H+ + Nicotinamide adenine dinucleotide phosphate  (cytosol)
   Genes: CLOINNGCF_964240515_13240
   MetaNetX MNXR101883

3. NAD kinase  dATP, EC 2.7.1.23
   DATP + Nicotinamide adenine dinucleotide -> DADP + H+ + Nicotinamide adenine dinucleotide phosphate  (cytosol)
   Genes: CLOINNGCF_964240515_13240
   MetaNetX MNXR101884

4. NAD kinase  dGTP, EC 2.7.1.23
   DGTP + Nicotinamide adenine dinucleotide -> DGDP + H+ + Nicotinamide adenine dinucleotide phosphate  (cytosol)
   Genes: CLOINNGCF_964240515_13240
   MetaNetX MNXR101885

5. NAD kinase  dCTP, EC 2.7.1.23
   DCTP + Nicotinamide adenine dinucleotide -> DCDP + H+ + Nicotinamide adenine dinucleotide phosphate  (cytosol)
   Genes: CLOINNGCF_964240515_13240
   MetaNetX MNXR101886

6. NAD kinase  dTTP, EC 2.7.1.23
   DTTP + Nicotinamide adenine dinucleotide -> DTDP + H+ + Nicotinamide adenine dinucleotide phosphate  (cytosol)
   Genes: CLOINNGCF_964240515_13240
   MetaNetX MNXR101887

7. Phosphoribosylaminoimidazole synthetase, EC 6.3.3.1
   ATP + 2-(Formamido)-N1-(5-phospho-D-ribosyl)acetamidine -> ADP + 5-amino-1-(5-phospho-D-ribosyl)imidazole + H+ + Phosphate  (cytosol)
   Genes: CLOINNGCF_964240515_13465
   Rhea 23032, 23033; MetaNetX MNXR138720

Genes: CLOINNGCF_964240515_12285, CLOINNGCF_964240515_13240, CLOINNGCF_964240515_13465

Subsystem: Nucleotides and nucleic acids